Flavonoid, isoflavonoid, and polyphenol metabolism in Bacillus cereus BAG1O 1
Subsystem of AGORA2 Bacillus cereus BAG1O 1, a genome-scale metabolic model of Bacillus cereus BAG1O 1, version 2.01. It holds 37 reactions and 25 genes.

- Anhalonidine + S-Adenosyl-L-methionine ⇌ S-Adenosyl-L-homocysteine + Anhalonine + proton in the cytosol. S-Adenosyl-L-methionine:Anhalonidine O-methyltransferase, encoded by IC7_RS18130 or WP_016079200.1.
- Aklanonic acid + S-Adenosyl-L-methionine ⇌ S-Adenosyl-L-homocysteine + Aklanonic acid methyl ester in the cytosol. S-adenosyl-L-methionine:aklanonate O-methyltransferase, encoded by WP_016079200.1 or IC7_RS18130.
- S-Adenosyl-L-methionine + zymosterol ⇌ S-Adenosyl-L-homocysteine + Fecosterol + proton in the cytosol. S-Adenosyl-L-methionine:zymosterol C-methyltransferase, encoded by IC7_RS22990 or WP_000679625.1.
- S-Adenosyl-L-methionine + Cycloartenol ⇌ 24-Methylenecycloartanol + S-Adenosyl-L-homocysteine + proton in the cytosol. S-Adenosyl-L-methionine: Cycloartenol Methyltransferase, encoded by IC7_RS22990 or WP_000679625.1.
- S-Adenosyl-L-methionine + Cathine ⇌ S-Adenosyl-L-homocysteine + proton + (+)-Pseudoephedrine in the cytosol. S-Adenosyl-L-methionine:D-cathine N-methyltransferase, encoded by IC7_RS18130 or WP_016079200.1.
- 4-Demethylpremithramycinone + S-Adenosyl-L-methionine ⇌ S-Adenosyl-L-homocysteine + proton + Premithramycinone in the cytosol. S-adenosyl-L-methionine:4-demethylpremithramycinone O-methyltransferase, encoded by WP_016079200.1 or IC7_RS18130.
- S-Adenosyl-L-methionine + Hydroxyspirilloxanthin ⇌ S-Adenosyl-L-homocysteine + proton + Spirilloxanthin in the cytosol. S-adenosyl-L-methionine:demethylspheroidene O-methyltransferase, encoded by IC7_RS18130 or WP_016079200.1.
- 3,4-Dehydrorhodopin + S-Adenosyl-L-methionine ⇌ S-Adenosyl-L-homocysteine + Anhydrorhodovibrin + proton in the cytosol. S-adenosyl-L-methionine:demethylspheroidene O-methyltransferase, encoded by IC7_RS18130 or WP_016079200.1.
- S-Adenosyl-L-methionine + Demethylspheroidene ⇌ S-Adenosyl-L-homocysteine + proton + Spheroidene in the cytosol. S-adenosyl-L-methionine:demethylspheroidene O-methyltransferase, encoded by IC7_RS18130 or WP_016079200.1.
- 3,4-Dihydrorhodovibrin + S-Adenosyl-L-methionine ⇌ S-Adenosyl-L-homocysteine + proton + 3,4,3,4-Tetrahydrospirilloxanthin in the cytosol. S-adenosyl-L-methionine:demethylspheroidene O-methyltransferase, encoded by WP_016079200.1 or IC7_RS18130.
- S-Adenosyl-L-methionine + Rhodopin ⇌ 3,4-Dihydroanhydrorhodovibrin + S-Adenosyl-L-homocysteine + proton in the cytosol. S-adenosyl-L-methionine:demethylspheroidene O-methyltransferase, encoded by WP_016079200.1 or IC7_RS18130.
- S-Adenosyl-L-methionine + Floramultine ⇌ S-Adenosyl-L-homocysteine + proton + Kreysigine in the cytosol. S-Adenosyl-L-methionine: Floramultine O-methyltransferase, encoded by WP_016079200.1 or IC7_RS18130.
- 2-Hexaprenyl-6-methoxy-1,4-benzoquinone + S-Adenosyl-L-methionine ⇌ 2-Hexaprenyl-3-methyl-6-methoxy-1,4-benzoquinone + S-Adenosyl-L-homocysteine + proton in the cytosol. S-Adenosyl-L-methionine: 2-Hexaprenyl-6-methoxy-1,4-benzoquinone methyltransferase, encoded by WP_016079200.1 or IC7_RS18130.
- 2-Hexaprenyl-6-hydroxyphenol + S-Adenosyl-L-methionine ⇌ 2-Hexaprenyl-6-methoxyphenol + S-Adenosyl-L-homocysteine + proton in the cytosol. S-Adenosyl-L-methionine: 2-Hexaprenyl-6-hydroxyphenol methyltransferase, encoded by IC7_RS18130 or WP_016079200.1.
- S-Adenosyl-L-methionine + Isoandrocymbine ⇌ S-Adenosyl-L-homocysteine + proton + O-Methylandrocymbine in the cytosol. S-Adenosyl-L-methionine:Isoandrocymbine O-methyltransferase, encoded by WP_016079200.1 or IC7_RS18130.
- S-Adenosyl-L-methionine + Juvenile hormone III acid ⇌ S-Adenosyl-L-homocysteine + Juvenile hormone III in the cytosol. S-adenosyl-L-methionine:juvenile hormone III acid O-methyltransferase, encoded by IC7_RS18130 or WP_016079200.1.
- 2-Methyl-6-phytylquinol + S-Adenosyl-L-methionine ⇌ 2,3-Dimethyl-5-phytylquinol + S-Adenosyl-L-homocysteine + proton in the cytosol. S-adenosyl-L-methionine:2-methyl-6-phytyl-1,4-benzoquinol C3-methyltransferase, encoded by IC7_RS18130 or WP_016079200.1.
- 16-Methoxy-2,3-dihydro-3-hydroxytabersonine + S-Adenosyl-L-methionine ⇌ S-Adenosyl-L-homocysteine + Deacetoxyvindoline + proton in the cytosol. S-adenosyl-L-methionine:16-methoxy-2,3-dihydro-3-hydroxytabersonine N-methyltransferase, encoded by WP_000853120.1 or IC7_RS19860.
- S-Adenosyl-L-methionine + Norephedrine ⇌ S-Adenosyl-L-homocysteine + Ephedrine + proton in the cytosol. S-Adenosyl-L-methionine:norephedrine N-methyltransferase, encoded by IC7_RS18130 or WP_016079200.1.
- S-Adenosyl-L-methionine + Nogalonic acid ⇌ S-Adenosyl-L-homocysteine + Nogalonic acid methyl ester in the cytosol. S-adenosyl-L-methionine:nogalonic-acid O-methyltransferase, encoded by WP_016079200.1 or IC7_RS18130.
- 2,7-Dihydroxy-4-methoxyisoflavanone ⇌ Formononetin + Water in the cytosol. 2,7-dihydroxy-4-methoxyisoflavanone hydro-lyase, encoded by WP_000811328.1.
- Deoxylimonate + Water ⇌ Deoxylimononic acid D-ring-lactone + proton in the cytosol. Deoxylimonate A-ring-lactonohydrolase, encoded by IC7_RS21070 or IC7_RS08940.
- gamma-Coniceine + Nicotinamide adenine dinucleotide phosphate - reduced ⇌ Coniine + Nicotinamide adenine dinucleotide phosphate in the cytosol. Gamma-Coniceine reductase, encoded by WP_000259543.1.
- Caffeoyl-CoA + Pelargonidin 3,5-di-beta-D-glucoside ⇌ Coenzyme A + proton + Pelargonidin 3-glucoside 5-caffeoylglucoside in the cytosol. hydroxycinnamoyl-CoA:anthocyanidin 3,5-diglucoside 5-O-glucoside-6-O-hydroxycinnamoyltransferase, encoded by IC7_RS00210.
- Caffeoyl-CoA + Delphinidin 3,5-diglucoside ⇌ Coenzyme A + Delphinidin 3-glucoside 5-caffoyl-glucoside + proton in the cytosol. hydroxycinnamoyl-CoA:anthocyanidin 3,5-diglucoside 5-O-glucoside-6-O-hydroxycinnamoyltransferase, encoded by IC7_RS00210.
- 4-coumaroyl-CoA(4-) + Pelargonidin 3,5-di-beta-D-glucoside ⇌ Pelargonidin 3-O-beta-D-glucoside 5-O-(6-coumaroyl-beta-D-glucoside) + Coenzyme A in the cytosol. hydroxycinnamoyl-CoA:anthocyanidin 3,5-diglucoside 5-O-glucoside-6-O-hydroxycinnamoyltransferase, encoded by IC7_RS00210.
- 4-coumaroyl-CoA(4-) + Delphinidin 3,5-diglucoside ⇌ Delphinidin 3-O-beta-D-glucoside 5-O-(6-coumaroyl-beta-D-glucoside) + Coenzyme A in the cytosol. hydroxycinnamoyl-CoA:anthocyanidin 3,5-diglucoside 5-O-glucoside-6-O-hydroxycinnamoyltransferase, encoded by IC7_RS00210.
- Caffeoyl-CoA + Cyanin ⇌ Cyanidin 3-glucoside 5-caffeoylglucoside + Coenzyme A + proton in the cytosol. hydroxycinnamoyl-CoA:anthocyanidin 3,5-diglucoside 5-O-glucoside-6-O-hydroxycinnamoyltransferase, encoded by IC7_RS00210.
- 4-coumaroyl-CoA(4-) + Cyanin ⇌ Cyanidin 3-O-beta-D-glucoside 5-O-(6-coumaroyl-beta-D-glucoside) + Coenzyme A in the cytosol. hydroxycinnamoyl-CoA:anthocyanidin 3,5-diglucoside 5-O-glucoside-6-O-hydroxycinnamoyltransferase, encoded by IC7_RS00210.
- 2-Hydroxy-2,3-dihydrogenistein ⇌ Genistein + Water in the cytosol. 2-hydroxy-2,3-dihydrogenistein hydro-lyase (genistein-forming), encoded by WP_000811328.1.
- Kievitone hydrate ⇌ Water + Kievitone in the cytosol. Kievitone-hydrate hydro-lyase, encoded by IC7_RS02990.
- Nicotinamide adenine dinucleotide + (R)-Mandelate ⇌ Benzoylformate + proton + Nicotinamide adenine dinucleotide - reduced in the cytosol. (R)-mandelate:NAD+ 2-oxidoreductase, encoded by WP_000591697.1 or WP_000414857.1 or IC7_RS04190 or IC7_RS24260.
- Water + Nicotinamide adenine dinucleotide + (R)-(+)-Citronellal ⇌ Citronellate + 2 proton + Nicotinamide adenine dinucleotide - reduced in the cytosol. (R)-(+)-Citronellal:NAD+ Oxidoreductase, encoded by IC7_RS24260 or IC7_RS04190 or WP_000414857.1 or WP_000591697.1.
- Water + Nicotinamide adenine dinucleotide + (S)-3,7-Dimethyloct-6-enal ⇌ Citronellate + 2 proton + Nicotinamide adenine dinucleotide - reduced in the cytosol. (S)-(-)-Citronellal:NAD+ Oxidoreductase, encoded by WP_000591697.1 or WP_000414857.1 or IC7_RS04190 or IC7_RS24260.
- 2,7,4-Trihydroxyisoflavanone ⇌ Daidzein + Water in the cytosol. 2,7,4-trihydroxyisoflavanone hydro-lyase (daidzein-forming), encoded by WP_000811328.1.
- Violaxanthin ⇌ Neoxanthin in the cytosol. violaxanthin-neoxanthin isomerase (epoxide-opening), encoded by WP_001166449.1 or WP_000134943.1 or IC7_RS03810 or IC7_RS24545 or WP_000721023.1 or WP_001222806.1 or WP_000208292.1 or WP_016079034.1 or IC7_RS25215.
- 9-cis-Neoxanthin ⇌ 9-cis-Violaxanthin in the cytosol. violaxanthin-neoxanthin isomerase (epoxide-opening), encoded by IC7_RS25215 or WP_016079034.1 or WP_001222806.1 or WP_000208292.1 or WP_000721023.1 or IC7_RS24545 or IC7_RS03810 or WP_000134943.1 or WP_001166449.1.